Vitamins and Cofactor Biosynthesis in Mucispirillum schaedleri ASF457
Subsystem of EMBL GEMs Mucispirillum schaedleri ASF457, a genome-scale metabolic model of Mucispirillum schaedleri ASF457. It holds 11 reactions and 9 genes.
The model file names no subsystems; reactions are grouped by the subsystem or pathway that their identifiers have in BiGG, VMH, KEGG or MetaCyc, so a group may be only a fragment of its pathway.

1. Futalosine synthase
   Chorismate + H+ + IMP + Phosphoenolpyruvate -> CO2 + 2 Phosphate + Pyruvate + Futalosine  (cytosol)
   Genes: WP_023276490.1

2. Futalosine hydrolase, EC 3.2.2.26
   H2O + Futalosine -> Hypoxanthine + De-hypoxanthine futalosine  (cytosol)

3. Dehypoxanthinylfutalosine cyclase
   2 S-Adenosyl-L-methionine + 2 Flavodoxin reduced + De-hypoxanthine futalosine -> 2 5'-Deoxyadenosine + 2 Flavodoxin semi oxidized + 2 L-Methionine + Cyclic de-hypoxanthine futalosine  (cytosol)
   Genes: WP_023275135.1 or WP_023275963.1

4. 1,4-dihydroxy-6-naphthoate synthase
   Cyclic de-hypoxanthine futalosine -> 1,4-Dihydroxy-2-naphthoate + D-Glyceraldehyde  (cytosol)
   Genes: WP_023276275.1

5. Hydroxymethylpyrimidine kinase (CTP)
   4-Amino-5-hydroxymethyl-2-methylpyrimidine + CTP -> 4-Amino-2-methyl-5-phosphomethylpyrimidine + CDP + H+  (cytosol)
   Genes: WP_023275800.1

6. Hydroxymethylpyrimidine kinase (UTP)
   4-Amino-5-hydroxymethyl-2-methylpyrimidine + UTP -> 4-Amino-2-methyl-5-phosphomethylpyrimidine + H+ + UDP  (cytosol)
   Genes: WP_023275800.1

7. Hydroxymethylpyrimidine kinase (GTP)
   4-Amino-5-hydroxymethyl-2-methylpyrimidine + GTP -> 4-Amino-2-methyl-5-phosphomethylpyrimidine + GDP + H+  (cytosol)
   Genes: WP_023275800.1

8. Phosphopantothenate-cysteine ligase, EC 6.3.2.5
   D-4'-Phosphopantothenate + CTP + L-Cysteine -> N-((R)-4-Phosphopantothenoyl)-L-cysteine + CDP + H+ + Phosphate  (cytosol)
   Genes: WP_023276459.1

9. Oxygen Independent coproporphyrinogen-III oxidase
   2 S-Adenosyl-L-methionine + Coproporphyrinogen III + 2 NADPH + 2 Ferredoxin (oxidized form 4:2) -> 2 CO2 + 2 5'-Deoxyadenosine + 2 H+ + 2 L-Methionine + 2 NADP+ + Protoporphyrinogen IX + 2 Ferredoxin (reduced form 4:2)  (cytosol)
   Genes: WP_023275117.1

10. 2C-methyl-D-erythritol 2,4 cyclodiphosphate dehydratase
   2-C-methyl-D-erythritol 2,4-cyclodiphosphate + H+ + Ferredoxin (reduced form 4:2) -> 1-hydroxy-2-methyl-2-(E)-butenyl 4-diphosphate + H2O + Ferredoxin (oxidized form 4:2)  (cytosol)
   Genes: WP_023275124.1

11. Protoporphyrinogen oxidase (anaerobic, FAD)
   3 FAD + Protoporphyrinogen IX -> 3 FADH2 + Protoporphyrin  (cytosol)
   Genes: WP_023275431.1